One subsystem of AGORA2 Helicobacter pylori HP250AFiii, a genome-scale metabolic model of Helicobacter pylori HP250AFiii, version 2.01: 211 reactions.
Reactions are grouped by the subsystem they have in other AGORA2 strains.

- 7-Aminoclonazepam [extracellular] ⇌ 7-Aminoclonazepam [periplasm]. 7-Aminoclonazepam diffusion extracellular to periplasm, no gene assigned.
- 7-Aminoclonazepam [periplasm] ⇌ 7-Aminoclonazepam [cytoplasm]. 7-Aminoclonazepam transport, reversible, hypothetical reaction, periplasmatic, no gene assigned.
- Acetoacetate [extracellular] ⇌ Acetoacetate [periplasm]. acetoacetate diffusion extracellular to periplasm, no gene assigned.
- Acetoacetate [periplasm] + proton [periplasm] ⇌ Acetoacetate [cytoplasm] + proton [cytoplasm]. Acetoacetate Transport via Proton Symport, periplasmatic, no gene assigned.
- Acetate [extracellular] ⇌ Acetate [periplasm]. acetate diffusion extracellular to periplasm, no gene assigned.
- Acetate [periplasm] ⇌ Acetate [cytoplasm]. acetate transporter, periplasmatic, no gene assigned.
- Adenosylcobalamin [extracellular] ⇌ Adenosylcobalamin [periplasm]. Adenosylcobalamin diffusion extracellular to periplasm, no gene assigned.
- Adenosylcobalamin [periplasm] + ATP [cytoplasm] + Water [cytoplasm] → Adenosylcobalamin [cytoplasm] + ADP [cytoplasm] + proton [cytoplasm] + hydrogenphosphate [cytoplasm]. Adenosylcobalamin transport via ABC system, periplasmatic, no gene assigned.
- 2-Oxoglutarate [extracellular] ⇌ 2-Oxoglutarate [periplasm]. 2-Oxoglutarate diffusion extracellular to periplasm, no gene assigned.
- 2-Oxoglutarate [periplasm] + proton [periplasm] ⇌ 2-Oxoglutarate [cytoplasm] + proton [cytoplasm]. 2-oxoglutarate reversible transport via symport, periplasmatic, no gene assigned.
- L-alanyl-L-aspartate [extracellular] ⇌ L-alanyl-L-aspartate [periplasm]. L-alanyl-L-aspartate diffusion extracellular to periplasm, no gene assigned.
- L-alanyl-L-aspartate [periplasm] + ATP [cytoplasm] + Water [cytoplasm] → ADP [cytoplasm] + L-alanyl-L-aspartate [cytoplasm] + proton [cytoplasm] + hydrogenphosphate [cytoplasm]. L-alanyl-L-aspartate transport via ABC system, periplasmatic, no gene assigned.
- L-alanyl-L-glutamine [extracellular] ⇌ L-alanyl-L-glutamine [periplasm]. L-alanyl-L-glutamine diffusion extracellular to periplasm, no gene assigned.
- L-alanyl-L-glutamine [periplasm] + ATP [cytoplasm] + Water [cytoplasm] → ADP [cytoplasm] + L-alanyl-L-glutamine [cytoplasm] + proton [cytoplasm] + hydrogenphosphate [cytoplasm]. L-alanyl-L-glutamine transport via ABC system, periplasmatic, no gene assigned.
- L-alanyl-L-glutamate [extracellular] ⇌ L-alanyl-L-glutamate [periplasm]. L-alanyl-L-glutamate diffusion extracellular to periplasm, no gene assigned.
- L-alanyl-L-glutamate [periplasm] + ATP [cytoplasm] + Water [cytoplasm] → ADP [cytoplasm] + L-alanyl-L-glutamate [cytoplasm] + proton [cytoplasm] + hydrogenphosphate [cytoplasm]. L-alanyl-L-glutamate transport via ABC system, periplasmatic, no gene assigned.
- L-alanylglycine [extracellular] ⇌ L-alanylglycine [periplasm]. L-alanylglycine diffusion extracellular to periplasm, no gene assigned.
- L-alanylglycine [periplasm] + ATP [cytoplasm] + Water [cytoplasm] → ADP [cytoplasm] + L-alanylglycine [cytoplasm] + proton [cytoplasm] + hydrogenphosphate [cytoplasm]. L-alanylglycine transport via ABC system, periplasmatic, no gene assigned.
- L-alanyl-L-histidine [extracellular] ⇌ L-alanyl-L-histidine [periplasm]. L-alanyl-L-histidine diffusion extracellular to periplasm, no gene assigned.
- L-alanyl-L-histidine [periplasm] + ATP [cytoplasm] + Water [cytoplasm] → ADP [cytoplasm] + L-alanyl-L-histidine [cytoplasm] + proton [cytoplasm] + hydrogenphosphate [cytoplasm]. L-alanyl-L-histidine transport via ABC system, periplasmatic, no gene assigned.
- L-alanyl-L-leucine [extracellular] ⇌ L-alanyl-L-leucine [periplasm]. L-alanyl-L-leucine diffusion extracellular to periplasm, no gene assigned.
- L-alanyl-L-leucine [periplasm] + ATP [cytoplasm] + Water [cytoplasm] → ADP [cytoplasm] + L-alanyl-L-leucine [cytoplasm] + proton [cytoplasm] + hydrogenphosphate [cytoplasm]. L-alanyl-L-leucine transport via ABC system, periplasmatic, no gene assigned.
- L-alanyl-L-threonine [extracellular] ⇌ L-alanyl-L-threonine [periplasm]. L-alanyl-L-threonine diffusion extracellular to periplasm, no gene assigned.
- L-alanyl-L-threonine [periplasm] + ATP [cytoplasm] + Water [cytoplasm] → ADP [cytoplasm] + L-alanyl-L-threonine [cytoplasm] + proton [cytoplasm] + hydrogenphosphate [cytoplasm]. L-alanyl-L-threonine transport via ABC system, periplasmatic, no gene assigned.
- L-alanine [extracellular] ⇌ L-alanine [periplasm]. L-alanine diffusion extracellular to periplasm, no gene assigned.
- L-alanine [periplasm] + proton [periplasm] ⇌ L-alanine [cytoplasm] + proton [cytoplasm]. L-Alanine Reversible Transport via Proton Symport, periplasmatic, no gene assigned.
- 7-Amino Nitrozepam [extracellular] ⇌ 7-Amino Nitrozepam [periplasm]. 7-Amino Nitrozepam diffusion extracellular to periplasm, no gene assigned.
- 7-Amino Nitrozepam [periplasm] ⇌ 7-Amino Nitrozepam [cytoplasm]. 7-Amino Nitrozepam transport, reversible, hypothetical reaction, periplasmatic, no gene assigned.
- L-arginine [extracellular] ⇌ L-arginine [periplasm]. L-arginine diffusion extracellular to periplasm, no gene assigned.
- L-arginine [periplasm] + proton [periplasm] → L-arginine [cytoplasm] + proton [cytoplasm]. L arginine transport in via proton symport, periplasmatic, no gene assigned.
- L-asparagine [extracellular] ⇌ L-asparagine [periplasm]. L-asparagine diffusion extracellular to periplasm, no gene assigned.
- L-asparagine [periplasm] + proton [periplasm] ⇌ L-asparagine [cytoplasm] + proton [cytoplasm]. L-asparagine reversible transport via proton symport, periplasmatic, no gene assigned.
- L-aspartate [extracellular] ⇌ L-aspartate [periplasm]. L-aspartate diffusion extracellular to periplasm, no gene assigned.
- L-aspartate [periplasm] + proton [periplasm] ⇌ L-aspartate [cytoplasm] + proton [cytoplasm]. L-aspartate reversible transport via proton symport, periplasmatic, no gene assigned.
- Biotin [extracellular] ⇌ Biotin [periplasm]. Biotin diffusion extracellular to periplasm, no gene assigned.
- Butyrate [extracellular] ⇌ Butyrate [periplasm]. butyrate diffusion extracellular to periplasm, no gene assigned.
- Butyrate [periplasm] + proton [periplasm] ⇌ Butyrate [cytoplasm] + proton [cytoplasm]. Butyrate Transport via Proton Symport, Reversible, periplasmatic, no gene assigned.
- Benzamide [periplasm] + proton [periplasm] ⇌ Benzamide [cytoplasm] + proton [cytoplasm]. Benzamide transport via proton symport, periplasm, no gene assigned.
- benzoate [cytoplasm] → benzoate [periplasm]. beta-glucuronidase reaction product export Benzoate, periplasmatic, no gene assigned.
- benzoate [extracellular] ⇌ benzoate [periplasm]. benzoate diffusion extracellular to periplasm, no gene assigned.
- chenodeoxycholate [extracellular] ⇌ chenodeoxycholate [periplasm]. chenodeoxycholate diffusion extracellular to periplasm, no gene assigned.
- calcium(2+) [extracellular] ⇌ calcium(2+) [periplasm]. calcium(2+) diffusion extracellular to periplasm (EC 3.6.3.8), no gene assigned.
- calcium(2+) [periplasm] + proton [cytoplasm] → calcium(2+) [cytoplasm] + proton [periplasm]. Calcium transport via proton antiport, irreversible, periplasmatic, no gene assigned.
- L-cysteinylglycine [extracellular] ⇌ L-cysteinylglycine [periplasm]. L-cysteinylglycine diffusion extracellular to periplasm, no gene assigned.
- ATP [cytoplasm] + L-cysteinylglycine [periplasm] + Water [cytoplasm] → ADP [cytoplasm] + L-cysteinylglycine [cytoplasm] + proton [cytoplasm] + hydrogenphosphate [cytoplasm]. L-cysteinylglycine transport via ABC system, periplasmatic, no gene assigned.
- Chloramphenicol [extracellular] ⇌ Chloramphenicol [periplasm]. Chloramphenicol diffusion extracellular to periplasm, no gene assigned.
- Chloramphenicol [periplasm] ⇌ Chloramphenicol [cytoplasm]. Chloramphenicol transport, reversible, hypothetical reaction, periplasmatic, no gene assigned.
- Cholate [extracellular] ⇌ Cholate [periplasm]. Cholate diffusion extracellular to periplasm, no gene assigned.
- Chloride [extracellular] ⇌ Chloride [periplasm]. Chloride diffusion extracellular to periplasm, no gene assigned.
- Chloride [periplasm] ⇌ Chloride [cytoplasm]. Major Facilitator(MFS) TCDB:2.A.1.14.6, periplasmatic, no gene assigned.
- Carbon dioxide [extracellular] ⇌ Carbon dioxide [periplasm]. carbon dioxide diffusion extracellular to periplasm, no gene assigned.
- Carbon dioxide [periplasm] ⇌ Carbon dioxide [cytoplasm]. CO2 Transporter via Diffusion, periplasmatic, no gene assigned.
- Co2+ [extracellular] ⇌ Co2+ [periplasm]. Co2+ diffusion extracellular to periplasm, no gene assigned.
- Co2+ [cytoplasm] ⇌ Co2+ [periplasm]. cobalt transport in/out via permease (no H+), periplasmatic, no gene assigned.
- Cu2+ [extracellular] ⇌ Cu2+ [periplasm]. Cu2+ diffusion extracellular to periplasm, no gene assigned.
- ATP [cytoplasm] + Cu2+ [periplasm] + Water [cytoplasm] → ADP [cytoplasm] + Cu2+ [cytoplasm] + proton [cytoplasm] + hydrogenphosphate [cytoplasm]. Copper transport via ABC system, periplasmatic, no gene assigned.
- L-cysteine [extracellular] ⇌ L-cysteine [periplasm]. L-cysteine diffusion extracellular to periplasm, no gene assigned.
- L-cysteine [periplasm] + proton [periplasm] ⇌ L-cysteine [cytoplasm] + proton [cytoplasm]. L-cysteine reversible transport via proton symport, periplasmatic, no gene assigned.
- Clonazepam [extracellular] ⇌ Clonazepam [periplasm]. Clonazepam diffusion extracellular to periplasm, no gene assigned.
- Clonazepam [periplasm] ⇌ Clonazepam [cytoplasm]. Clonazepam transport, reversible, hypothetical reaction, periplasmatic, no gene assigned.
- deoxycholic acid [extracellular] ⇌ deoxycholic acid [periplasm]. deoxycholic acid diffusion extracellular to periplasm, no gene assigned.
- glycochenodeoxycholate [extracellular] ⇌ glycochenodeoxycholate [periplasm]. glycochenodeoxycholate diffusion extracellular to periplasm, no gene assigned.
- Fe2+ [extracellular] ⇌ Fe2+ [periplasm]. Fe2+ diffusion extracellular to periplasm, no gene assigned.
- ATP [cytoplasm] + Fe2+ [periplasm] + Water [cytoplasm] → ADP [cytoplasm] + Fe2+ [cytoplasm] + proton [cytoplasm] + hydrogenphosphate [cytoplasm]. iron (II) transport via ABC system, periplasmatic, no gene assigned.
- Fe3+ [extracellular] ⇌ Fe3+ [periplasm]. Fe3+ diffusion extracellular to periplasm, no gene assigned.
- ATP [cytoplasm] + Fe3+ [periplasm] + Water [cytoplasm] → ADP [cytoplasm] + Fe3+ [cytoplasm] + proton [cytoplasm] + hydrogenphosphate [cytoplasm]. iron (III) transport via ABC system, periplasmatic (EC 3.6.3.30), no gene assigned.
- Folate [extracellular] ⇌ Folate [periplasm]. Folate diffusion extracellular to periplasm, no gene assigned.
- Folate [periplasm] + proton [periplasm] ⇌ Folate [cytoplasm] + proton [cytoplasm]. FOLt, periplasmatic, no gene assigned.
- Fumarate [extracellular] ⇌ Fumarate [periplasm]. Fumarate diffusion extracellular to periplasm, no gene assigned.
- Fumarate [periplasm] + proton [periplasm] ⇌ Fumarate [cytoplasm] + proton [cytoplasm]. fumarate reversible transport via symport, periplasmatic, no gene assigned.
- D-Galactose [extracellular] ⇌ D-Galactose [periplasm]. D-Galactose diffusion extracellular to periplasm, no gene assigned.
- D-Galactose [periplasm] + 2 proton [periplasm] ⇌ D-Galactose [cytoplasm] + 2 proton [cytoplasm]. D-Galactose Transport via Proton Symport, periplasmatic, no gene assigned.
- glycocholate [extracellular] ⇌ glycocholate [periplasm]. Glycocholate diffusion extracellular to periplasm, no gene assigned.
- D-gluconate [extracellular] ⇌ D-gluconate [periplasm]. D-gluconate diffusion extracellular to periplasm, no gene assigned.
- D-gluconate [periplasm] + proton [periplasm] ⇌ D-gluconate [cytoplasm] + proton [cytoplasm]. D-gluconate transport via proton symport, reversible, periplasmatic, no gene assigned.
- D-glucose [extracellular] ⇌ D-glucose [periplasm]. D-glucose diffusion extracellular to periplasm, no gene assigned.
- D-glucose [periplasm] + proton [periplasm] → D-glucose [cytoplasm] + proton [cytoplasm]. D-glucose transport in via proton symport, periplasmatic, no gene assigned.
- L-glutamine [extracellular] ⇌ L-glutamine [periplasm]. L-glutamine diffusion extracellular to periplasm, no gene assigned.
- L-glutamate [extracellular] ⇌ L-glutamate [periplasm]. L-glutamate diffusion extracellular to periplasm, no gene assigned.
- L-glutamate [periplasm] + Sodium [periplasm] ⇌ L-glutamate [cytoplasm] + Sodium [cytoplasm]. Na+/glutamate symport (reversible), periplasmatic, no gene assigned.
- Glycyl-L-asparagine [extracellular] ⇌ Glycyl-L-asparagine [periplasm]. Glycyl-L-asparagine diffusion extracellular to periplasm, no gene assigned.
- ATP [cytoplasm] + Glycyl-L-asparagine [periplasm] + Water [cytoplasm] → ADP [cytoplasm] + Glycyl-L-asparagine [cytoplasm] + proton [cytoplasm] + hydrogenphosphate [cytoplasm]. Glycyl-L-asparagine transport via ABC system, periplasmatic, no gene assigned.
- Glycyl-L-aspartate [extracellular] ⇌ Glycyl-L-aspartate [periplasm]. Glycyl-L-aspartate diffusion extracellular to periplasm, no gene assigned.
- ATP [cytoplasm] + Glycyl-L-aspartate [periplasm] + Water [cytoplasm] → ADP [cytoplasm] + Glycyl-L-aspartate [cytoplasm] + proton [cytoplasm] + hydrogenphosphate [cytoplasm]. Glycyl-L-aspartate transport via ABC system, periplasmatic, no gene assigned.
- glycine betaine [extracellular] ⇌ glycine betaine [periplasm]. glycine betaine diffusion extracellular to periplasm, no gene assigned.
- ATP [cytoplasm] + glycine betaine [periplasm] + Water [cytoplasm] → ADP [cytoplasm] + glycine betaine [cytoplasm] + proton [cytoplasm] + hydrogenphosphate [cytoplasm]. Glycine betaine transport via ABC system, periplasmatic, no gene assigned.
- Gly-Cys [extracellular] ⇌ Gly-Cys [periplasm]. Gly-Cys diffusion extracellular to periplasm, no gene assigned.
- ATP [cytoplasm] + Gly-Cys [periplasm] + Water [cytoplasm] → ADP [cytoplasm] + Gly-Cys [cytoplasm] + proton [cytoplasm] + hydrogenphosphate [cytoplasm]. Gly-Cys ABC transporter, periplasmatic, no gene assigned.
- Glycerol [extracellular] ⇌ Glycerol [periplasm]. Glycerol diffusion extracellular to periplasm, no gene assigned.
- Glycerol [cytoplasm] ⇌ Glycerol [periplasm]. Glycerol Transport via Channel, periplasmatic, no gene assigned.
- Glycyl-L-glutamine [extracellular] ⇌ Glycyl-L-glutamine [periplasm]. Glycyl-L-glutamine diffusion extracellular to periplasm, no gene assigned.
- ATP [cytoplasm] + Glycyl-L-glutamine [periplasm] + Water [cytoplasm] → ADP [cytoplasm] + Glycyl-L-glutamine [cytoplasm] + proton [cytoplasm] + hydrogenphosphate [cytoplasm]. Glycyl-L-glutamine transport via ABC system, periplasmatic, no gene assigned.
- Glycyl-L-glutamate [extracellular] ⇌ Glycyl-L-glutamate [periplasm]. Glycyl-L-glutamate diffusion extracellular to periplasm, no gene assigned.
- ATP [cytoplasm] + Glycyl-L-glutamate [periplasm] + Water [cytoplasm] → ADP [cytoplasm] + Glycyl-L-glutamate [cytoplasm] + proton [cytoplasm] + hydrogenphosphate [cytoplasm]. Glycyl-L-glutamate transport via ABC system, periplasmatic, no gene assigned.
- Glycylleucine [extracellular] ⇌ Glycylleucine [periplasm]. Glycylleucine diffusion extracellular to periplasm, no gene assigned.
- Glycylleucine [periplasm] + proton [periplasm] → Glycylleucine [cytoplasm] + proton [cytoplasm]. Transport of Glycylleucine by the Apical Pept1 Amino Acid Transporters, periplasmatic, no gene assigned.
- Glycyl-L-methionine [extracellular] ⇌ Glycyl-L-methionine [periplasm]. Glycyl-L-methionine diffusion extracellular to periplasm, no gene assigned.
- ATP [cytoplasm] + Glycyl-L-methionine [periplasm] + Water [cytoplasm] → ADP [cytoplasm] + Glycyl-L-methionine [cytoplasm] + proton [cytoplasm] + hydrogenphosphate [cytoplasm]. Glycyl-L-methionine transport via ABC system, periplasmatic, no gene assigned.
- Glycylphenylalanine [extracellular] ⇌ Glycylphenylalanine [periplasm]. Glycylphenylalanine diffusion extracellular to periplasm, no gene assigned.
- ATP [cytoplasm] + Glycylphenylalanine [periplasm] + Water [cytoplasm] → ADP [cytoplasm] + Glycylphenylalanine [cytoplasm] + proton [cytoplasm] + hydrogenphosphate [cytoplasm]. Glycyl-L-phenylalanine transport via ABC system, periplasmatic, no gene assigned.
- Glycylproline [extracellular] ⇌ Glycylproline [periplasm]. Glycylproline diffusion extracellular to periplasm, no gene assigned.
- ATP [cytoplasm] + Glycylproline [periplasm] + Water [cytoplasm] → ADP [cytoplasm] + Glycylproline [cytoplasm] + proton [cytoplasm] + hydrogenphosphate [cytoplasm]. Glycyl-L-proline transport via ABC system, periplasmatic, no gene assigned.
- Glycyl-L-tyrosine [extracellular] ⇌ Glycyl-L-tyrosine [periplasm]. Glycyl-L-tyrosine diffusion extracellular to periplasm, no gene assigned.
- ATP [cytoplasm] + Glycyl-L-tyrosine [periplasm] + Water [cytoplasm] → ADP [cytoplasm] + Glycyl-L-tyrosine [cytoplasm] + proton [cytoplasm] + hydrogenphosphate [cytoplasm]. Glycyl-L-tyrosine transport via ABC system, periplasmatic, no gene assigned.
- Glycine [extracellular] ⇌ Glycine [periplasm]. Glycine diffusion extracellular to periplasm, no gene assigned.
- Water [extracellular] ⇌ Water [periplasm]. Water diffusion extracellular to periplasm, no gene assigned.
- Water [periplasm] ⇌ Water [cytoplasm]. H2O Transport via Diffusion, periplasmatic, no gene assigned.
- Hydrogen sulfide [extracellular] ⇌ Hydrogen sulfide [periplasm]. Hydrogen sulfide diffusion extracellular to periplasm, no gene assigned.
- Hydrogen sulfide [periplasm] ⇌ Hydrogen sulfide [cytoplasm]. h2s transport (diffusion), periplasmatic, no gene assigned.
- L-histidine [extracellular] ⇌ L-histidine [periplasm]. L-histidine diffusion extracellular to periplasm, no gene assigned.
- proton [periplasm] + L-histidine [periplasm] ⇌ proton [cytoplasm] + L-histidine [cytoplasm]. L-histidine reversible transport via proton symport, periplasmatic, no gene assigned.
- Hypoxanthine [extracellular] ⇌ Hypoxanthine [periplasm]. Hypoxanthine diffusion extracellular to periplasm, no gene assigned.
- Hypoxanthine [periplasm] ⇌ Hypoxanthine [cytoplasm]. Hypoxanthine Transport, periplasmatic, no gene assigned.
- proton [extracellular] ⇌ proton [periplasm]. proton diffusion extracellular to periplasm, no gene assigned.
- L-isoleucine [extracellular] ⇌ L-isoleucine [periplasm]. L-isoleucine diffusion extracellular to periplasm, no gene assigned.
- proton [periplasm] + L-isoleucine [periplasm] ⇌ proton [cytoplasm] + L-isoleucine [cytoplasm]. L-isoleucine reversible transport via proton symport, periplasmatic, no gene assigned.
- potassium [extracellular] ⇌ potassium [periplasm]. potassium diffusion extracellular to periplasm, no gene assigned.
- potassium [periplasm] ⇌ potassium [cytoplasm]. potassium transport via uniport reversible (facilitated diffusion), periplasmatic, no gene assigned.
- proton [periplasm] + potassium [periplasm] + Zinc [cytoplasm] ⇌ proton [cytoplasm] + potassium [cytoplasm] + Zinc [periplasm]. ZN2t4, periplasmatic, no gene assigned.
- Zinc [extracellular] ⇌ Zinc [periplasm]. Zinc diffusion extracellular to periplasm, no gene assigned.
- L-lactate [extracellular] ⇌ L-lactate [periplasm]. L-lactate diffusion extracellular to periplasm, no gene assigned.
- proton [periplasm] + L-lactate [periplasm] ⇌ proton [cytoplasm] + L-lactate [cytoplasm]. L-Lactate Reversible Transport via Proton Symport, periplasmatic, no gene assigned.
- L-leucine [extracellular] ⇌ L-leucine [periplasm]. L-leucine diffusion extracellular to periplasm, no gene assigned.
- proton [periplasm] + L-leucine [periplasm] ⇌ proton [cytoplasm] + L-leucine [cytoplasm]. L-leucine reversible transport via proton symport, periplasmatic, no gene assigned.
- L-lysine [extracellular] ⇌ L-lysine [periplasm]. L-lysine diffusion extracellular to periplasm, no gene assigned.
- proton [periplasm] + L-lysine [cytoplasm] → proton [cytoplasm] + L-lysine [periplasm]. L-lysine transport out via proton antiport (cytoplasm to extracellular), periplasmatic, no gene assigned.
- Glycodeoxycholic Acid [extracellular] ⇌ Glycodeoxycholic Acid [periplasm]. Glycodeoxycholic Acid diffusion extracellular to periplasm, no gene assigned.
- L-malate [extracellular] ⇌ L-malate [periplasm]. (S)-malate(2-) diffusion extracellular to periplasm, no gene assigned.
- L-malate [periplasm] + Sodium [periplasm] ⇌ L-malate [cytoplasm] + Sodium [cytoplasm]. na1[c]/malate symporter, periplasmatic, no gene assigned.
- proton [periplasm] + L-malate [periplasm] ⇌ proton [cytoplasm] + L-malate [cytoplasm]. L-malate reversible transport via proton symport, periplasmatic, no gene assigned.
- L-methionyl-L-alanine [extracellular] ⇌ L-methionyl-L-alanine [periplasm]. L-methionyl-L-alanine diffusion extracellular to periplasm, no gene assigned.
- ATP [cytoplasm] + Water [cytoplasm] + L-methionyl-L-alanine [periplasm] → ADP [cytoplasm] + proton [cytoplasm] + L-methionyl-L-alanine [cytoplasm] + hydrogenphosphate [cytoplasm]. L-methionyl-L-alanine transport via ABC system, periplasmatic, no gene assigned.
- L-methionine-R-sulfoxide [extracellular] ⇌ L-methionine-R-sulfoxide [periplasm]. L-methionine-R-sulfoxide diffusion extracellular to periplasm, no gene assigned.
- ATP [cytoplasm] + Water [cytoplasm] + L-methionine-R-sulfoxide [periplasm] → ADP [cytoplasm] + proton [cytoplasm] + L-methionine-R-sulfoxide [cytoplasm] + hydrogenphosphate [cytoplasm]. L-methionine R-oxide transport via ABC system, periplasmatic, no gene assigned.
- L-Methionine Sulfoxide [extracellular] ⇌ L-Methionine Sulfoxide [periplasm]. L-Methionine Sulfoxide diffusion extracellular to periplasm, no gene assigned.
- ATP [cytoplasm] + Water [cytoplasm] + L-Methionine Sulfoxide [periplasm] → ADP [cytoplasm] + proton [cytoplasm] + L-Methionine Sulfoxide [cytoplasm] + hydrogenphosphate [cytoplasm]. L-methionine S-oxide transport via ABC system, periplasmatic, no gene assigned.
- D-Methionine [extracellular] ⇌ D-Methionine [periplasm]. D-Methionine diffusion extracellular to periplasm, no gene assigned.
- ATP [cytoplasm] + Water [cytoplasm] + D-Methionine [periplasm] → ADP [cytoplasm] + proton [cytoplasm] + D-Methionine [cytoplasm] + hydrogenphosphate [cytoplasm]. D-methionine transport via ABC system, periplasmatic, no gene assigned.
- L-methionine [extracellular] ⇌ L-methionine [periplasm]. L-methionine diffusion extracellular to periplasm, no gene assigned.
- ATP [cytoplasm] + Water [cytoplasm] + L-methionine [periplasm] → ADP [cytoplasm] + proton [cytoplasm] + L-methionine [cytoplasm] + hydrogenphosphate [cytoplasm]. L-methionine transport via ABC system, periplasmatic, no gene assigned.
- magnesium [extracellular] ⇌ magnesium [periplasm]. magnesium diffusion extracellular to periplasm, no gene assigned.
- ATP [cytoplasm] + Water [cytoplasm] + magnesium [periplasm] → ADP [cytoplasm] + proton [cytoplasm] + magnesium [cytoplasm] + hydrogenphosphate [cytoplasm]. magnesium transport via ABC system, periplasmatic, no gene assigned.
- magnesium [cytoplasm] ⇌ magnesium [periplasm]. magnesium transport in/out via permease (no H+), periplasmatic, no gene assigned.
- Menaquinone 8 [cytoplasm] ⇌ Menaquinone 8 [periplasm]. Menaquinone Secretion/ Uptake (Menaquinone 8), periplasmatic, no gene assigned.
- Menaquinone 8 [extracellular] ⇌ Menaquinone 8 [periplasm]. Menaquinone 8 diffusion extracellular to periplasm, no gene assigned.
- Mn2+ [extracellular] ⇌ Mn2+ [periplasm]. Mn2+ diffusion extracellular to periplasm, no gene assigned.
- proton [periplasm] + Mn2+ [periplasm] → proton [cytoplasm] + Mn2+ [cytoplasm]. manganese transport in via proton symport, periplasmatic, no gene assigned.
- Sodium [extracellular] ⇌ Sodium [periplasm]. Sodium diffusion extracellular to periplasm, no gene assigned.
- Nitrite [cytoplasm] → Nitrite [periplasm]. nark, periplasmatic, no gene assigned.
- Nitrite [extracellular] ⇌ Nitrite [periplasm]. Nitrite diffusion extracellular to periplasm, no gene assigned.
- proton [periplasm] + Sodium [cytoplasm] → proton [cytoplasm] + Sodium [periplasm]. sodium transport out via proton antiport, periplasmatic, no gene assigned.
- proton [cytoplasm] + Nicotinamide [cytoplasm] ⇌ proton [periplasm] + Nicotinamide [periplasm]. Nicotinamide transport by proton symport reversible, periplasmatic, no gene assigned.
- Nicotinamide [extracellular] ⇌ Nicotinamide [periplasm]. Nicotinamide diffusion extracellular to periplasm, no gene assigned.
- Nitrosochloramphenicol [extracellular] ⇌ Nitrosochloramphenicol [periplasm]. Nitrosochloramphenicol diffusion extracellular to periplasm, no gene assigned.
- Nitrosochloramphenicol [periplasm] ⇌ Nitrosochloramphenicol [cytoplasm]. Nitrosochloramphenicol transport, reversible, hypothetical reaction, periplasmatic, no gene assigned.
- Ammonium [periplasm] ⇌ Ammonium [cytoplasm]. Transport of Ammonium ion, periplasmatic, no gene assigned.
- Ammonium [extracellular] ⇌ Ammonium [periplasm]. Ammonium diffusion extracellular to periplasm, no gene assigned.
- nickel [extracellular] ⇌ nickel [periplasm]. nickel diffusion extracellular to periplasm, no gene assigned.
- ATP [cytoplasm] + Water [cytoplasm] + nickel [periplasm] → ADP [cytoplasm] + proton [cytoplasm] + nickel [cytoplasm] + hydrogenphosphate [cytoplasm]. nickel transport via ABC system, periplasmatic, no gene assigned.
- Nitrazepam, Benzalin, Neozepam [extracellular] ⇌ Nitrazepam, Benzalin, Neozepam [periplasm]. Nitrazepam, Benzalin, Neozepam diffusion extracellular to periplasm, no gene assigned.
- Nitrazepam, Benzalin, Neozepam [periplasm] ⇌ Nitrazepam, Benzalin, Neozepam [cytoplasm]. Nitrazepam transport, reversible, hypothetical reaction, periplasmatic, no gene assigned.
- O2 [periplasm] → O2 [cytoplasm]. O2 transport in via diffusion, periplasmatic, no gene assigned.
- O2 [extracellular] ⇌ O2 [periplasm]. O2 diffusion extracellular to periplasm, no gene assigned.
- Protoheme [extracellular] ⇌ Protoheme [periplasm]. Protoheme diffusion extracellular to periplasm, no gene assigned.
- ATP [cytoplasm] + Water [cytoplasm] + Protoheme [periplasm] → ADP [cytoplasm] + proton [cytoplasm] + Protoheme [cytoplasm] + hydrogenphosphate [cytoplasm]. Heme transport via ABC system, periplasmatic, no gene assigned.
- L-phenylalanine [extracellular] ⇌ L-phenylalanine [periplasm]. L-phenylalanine diffusion extracellular to periplasm, no gene assigned.
- proton [periplasm] + L-phenylalanine [periplasm] ⇌ proton [cytoplasm] + L-phenylalanine [cytoplasm]. L-phenylalanine reversible transport via proton symport, periplasmatic, no gene assigned.
- Pimelate [extracellular] ⇌ Pimelate [periplasm]. Pimelate diffusion extracellular to periplasm, no gene assigned.
- Pimelate [periplasm] ⇌ Pimelate [cytoplasm]. pimelate transport via diffusion, reversible, periplasmatic, no gene assigned.
- proton [periplasm] + hydrogenphosphate [periplasm] ⇌ proton [cytoplasm] + hydrogenphosphate [cytoplasm]. Transport of Orthophosphate, periplasmatic, no gene assigned.
- hydrogenphosphate [extracellular] ⇌ hydrogenphosphate [periplasm]. hydrogenphosphate diffusion extracellular to periplasm, no gene assigned.
- (R)-Pantothenate [extracellular] ⇌ (R)-Pantothenate [periplasm]. (R)-Pantothenate diffusion extracellular to periplasm, no gene assigned.
- Sodium [periplasm] + (R)-Pantothenate [periplasm] → Sodium [cytoplasm] + (R)-Pantothenate [cytoplasm]. Pantothenate sodium symporter, periplasmatic, no gene assigned.
- proton [cytoplasm] + Diphosphate [cytoplasm] → proton [periplasm] + Diphosphate [periplasm]. Diphosphate export via proton symport, periplasmatic, no gene assigned.
- Diphosphate [extracellular] ⇌ Diphosphate [periplasm]. Diphosphate diffusion extracellular to periplasm, no gene assigned.
- L-proline [extracellular] ⇌ L-proline [periplasm]. L-proline diffusion extracellular to periplasm, no gene assigned.
- L-proline [periplasm] ⇌ L-proline [cytoplasm]. Transport of Proline via Pat4, periplasmatic, no gene assigned.
- ATP [cytoplasm] + Water [cytoplasm] + L-proline [periplasm] → ADP [cytoplasm] + proton [cytoplasm] + hydrogenphosphate [cytoplasm] + L-proline [cytoplasm]. L-proline transport via ABC system, periplasmatic, no gene assigned.
- proton [periplasm] + L-proline [periplasm] → proton [cytoplasm] + L-proline [cytoplasm]. L proline transport in via proton symport, periplasmatic, no gene assigned.
- Sodium [periplasm] + L-proline [periplasm] → Sodium [cytoplasm] + L-proline [cytoplasm]. Na+/Proline-L Symporter, periplasmatic, no gene assigned.
- Putrescine [extracellular] ⇌ Putrescine [periplasm]. Putrescine diffusion extracellular to periplasm, no gene assigned.
- proton [periplasm] + Putrescine [periplasm] → proton [cytoplasm] + Putrescine [cytoplasm]. putrescine transport in via proton symport, periplasmatic, no gene assigned.
- Pyridoxine [extracellular] ⇌ Pyridoxine [periplasm]. Pyridoxine diffusion extracellular to periplasm, no gene assigned.
- ATP [cytoplasm] + Water [cytoplasm] + Pyridoxine [periplasm] → ADP [cytoplasm] + proton [cytoplasm] + hydrogenphosphate [cytoplasm] + Pyridoxine [cytoplasm]. Pyridoxine transport via ECF transporter, periplasmatic, no gene assigned.
- Pyridoxal [extracellular] ⇌ Pyridoxal [periplasm]. Pyridoxal diffusion extracellular to periplasm, no gene assigned.
- ATP [cytoplasm] + Water [cytoplasm] + Pyridoxal [periplasm] → ADP [cytoplasm] + proton [cytoplasm] + hydrogenphosphate [cytoplasm] + Pyridoxal [cytoplasm]. Pyridoxal transport via ECF transporter, periplasmatic, no gene assigned.
- Pyruvate [extracellular] ⇌ Pyruvate [periplasm]. pyruvate diffusion extracellular to periplasm, no gene assigned.
- proton [periplasm] + Pyruvate [periplasm] ⇌ proton [cytoplasm] + Pyruvate [cytoplasm]. Transport of Pyruvate Reversible via Proton Symport, periplasmatic, no gene assigned.
- Riboflavin [extracellular] ⇌ Riboflavin [periplasm]. Riboflavin diffusion extracellular to periplasm, no gene assigned.
- proton [periplasm] + Riboflavin [periplasm] ⇌ proton [cytoplasm] + Riboflavin [cytoplasm]. riboflavin transport in via proton symport reversible, periplasmatic, no gene assigned.
- L-serine [extracellular] ⇌ L-serine [periplasm]. L-serine diffusion extracellular to periplasm, no gene assigned.
- proton [periplasm] + L-serine [periplasm] → proton [cytoplasm] + L-serine [cytoplasm]. Major Facilitator (Mfs) Tcdb:2.A.18.8.1, periplasmatic, no gene assigned.
- L-serine [periplasm] ⇌ L-serine [cytoplasm]. Major Facilitator (Mfs) Tcdb:2.A.1.44.1, periplasmatic, no gene assigned.
- sulfate [extracellular] ⇌ sulfate [periplasm]. sulfate diffusion extracellular to periplasm, no gene assigned.
- proton [periplasm] + sulfate [periplasm] ⇌ proton [cytoplasm] + sulfate [cytoplasm]. sulfate transport in via proton symport, periplasmatic, no gene assigned.
- Spermidine [extracellular] ⇌ Spermidine [periplasm]. Spermidine diffusion extracellular to periplasm, no gene assigned.
- ATP [cytoplasm] + Water [cytoplasm] + Spermidine [periplasm] → ADP [cytoplasm] + proton [cytoplasm] + hydrogenphosphate [cytoplasm] + Spermidine [cytoplasm]. spermidine transport via ABC system, periplasmatic (EC 3.6.3.31), no gene assigned.
- Succinate [extracellular] ⇌ Succinate [periplasm]. Succinate diffusion extracellular to periplasm, no gene assigned.
- proton [periplasm] + Succinate [periplasm] ⇌ proton [cytoplasm] + Succinate [cytoplasm]. succinate transport via proton symport, periplasmatic, no gene assigned.
- Taurine [extracellular] ⇌ Taurine [periplasm]. Taurine diffusion extracellular to periplasm, no gene assigned.
- taurocholate [extracellular] ⇌ taurocholate [periplasm]. Taurocholate diffusion extracellular to periplasm, no gene assigned.
- taurochenodeoxycholate [extracellular] ⇌ taurochenodeoxycholate [periplasm]. taurochenodeoxycholate diffusion extracellular to periplasm, no gene assigned.
- Taurodeoxycholic acid [extracellular] ⇌ Taurodeoxycholic acid [periplasm]. Taurodeoxycholic acid diffusion extracellular to periplasm, no gene assigned.
- Thiamin [extracellular] ⇌ Thiamin [periplasm]. Thiamin diffusion extracellular to periplasm, no gene assigned.
- proton [cytoplasm] + Thiamin [periplasm] ⇌ proton [periplasm] + Thiamin [cytoplasm]. Thiamine Transport in via Proton Antiport, periplasmatic, no gene assigned.
- Thymidine [extracellular] ⇌ Thymidine [periplasm]. Thymidine diffusion extracellular to periplasm, no gene assigned.
- proton [periplasm] + Thymidine [periplasm] ⇌ proton [cytoplasm] + Thymidine [cytoplasm]. Thymidine Transport in via Proton Symport Reversible, periplasmatic, no gene assigned.
- Urea [extracellular] ⇌ Urea [periplasm]. Urea diffusion extracellular to periplasm, no gene assigned.
- Urea [periplasm] ⇌ Urea [cytoplasm]. Urea Transport via Facilitate Diffusion, periplasmatic, no gene assigned.
- L-valine [extracellular] ⇌ L-valine [periplasm]. L-valine diffusion extracellular to periplasm, no gene assigned.
- proton [periplasm] + L-valine [periplasm] ⇌ proton [cytoplasm] + L-valine [cytoplasm]. L-valine reversible transport via proton symport, periplasmatic, no gene assigned.

Subsystem: Transport, periplasmatic